Reactions with no subsystem in an organism or community that the file does not name
Subsystem of 1124_or_mb1_mdr_rdr_dp_mb2_lib_bz_fix (JorgeAEP/JorgeEspejel_MasterThesis), a genome-scale metabolic model of an organism or community that the file does not name. It holds 19 reactions and 13 genes.

1. Aryl alcohol dehydrogenase (AALDH)
   H+ + NADH + Phenylacetaldehyde <=> NAD+ + Phenylethyl alcohol  (cytosol)
   Genes: NDLJNA_04535

2. Aconitase I (ACONTa_1)
   Citrate <=> Cis-Aconitate + H2O  (cytosol)
   Genes: NDLJNA_01269

3. Aconitase II (ACONTb_1)
   Cis-Aconitate + H2O <=> Isocitrate  (cytosol)
   Genes: NDLJNA_01269

4. Phosphoadenylyl selenate reductase  thioredoxin (ADSELR)
   3'-Phosphoadenylylselenate + Reduced thioredoxin => 2 H+ + Adenosine 3',5'-bisphosphate + Selenite + Oxidized thioredoxin  (cytosol)
   Genes: NDLJNA_00247 or NDLJNA_01653 or NDLJNA_01947

5. Anthranilate synthase (NH3) (ANSN)
   Chorismate + Ammonia => Anthranilate + H2O + Pyruvate  (cytosol)
   Genes: NDLJNA_03476

6. Dihydromonapterin reductase (DHMPTRx)
   Dihydromonapterin + H+ + NADH => NAD+ + Tetrahydromonapterin  (cytosol)
   Genes: NDLJNA_04695

7. Glutamine synthetase (GLNS_1)
   ATP + L-Glutamate + Ammonia => ADP + L-Glutamine + Phosphate  (cytosol)
   Genes: NDLJNA_00858

8. Biomass reaction (Growth)
   0.000223 10-Formyltetrahydrofolate [cytosol] + 0.513689 L-Alanine [cytosol] + 0.000223 S-Adenosyl-L-methionine [cytosol] + 0.295792 L-Arginine [cytosol] + 0.241055 L-Asparagine [cytosol] + 0.241055 L-Aspartate [cytosol] + 54.1248 ATP [cytosol] + 0.005205 Calcium [cytosol] + 0.005205 Chloride [cytosol] + 0.000576 CoA [cytosol] + 0.0001 Co2+ [cytosol] + 0.133508 CTP [cytosol] + 0.000709 Copper [cytosol] + 0.09158 L-Cysteine [cytosol] + 0.026166 DATP [cytosol] + 0.027017 DCTP [cytosol] + 0.027017 DGTP [cytosol] + 0.026166 DTTP [cytosol] + 0.000223 FAD [cytosol] + 0.006715 Fe2+ [cytosol] + 0.007808 Iron (Fe3+) [cytosol] + 0.26316 L-Glutamine [cytosol] + 0.26316 L-Glutamate [cytosol] + 0.612638 Glycine [cytosol] + 0.215096 GTP [cytosol] + 48.6015 H2O [cytosol] + 0.094738 L-Histidine [cytosol] + 0.290529 L-Isoleucine [cytosol] + 0.195193 Potassium [cytosol] + 0.019456 KDO(2)-lipid IV(A) [periplasm] + 0.450531 L-Leucine [cytosol] + 0.343161 L-Lysine [cytosol] + 0.153686 L-Methionine [cytosol] + 0.008675 Magnesium [cytosol] + 0.000223 5,10-Methylenetetrahydrofolate [cytosol] + 0.000691 Manganese [cytosol] + 0.0001 Menaquinol 8 [cytosol] + 0.013894 Two disacharide linked murein units, pentapeptide crosslinked tetrapeptide (A2pm->D-ala) (middle of chain) [periplasm] + 0.001831 NAD+ [cytosol] + 0.000447 NADP+ [cytosol] + 0.017868 Phosphatidylethanolamine (dihexadecanoyl, n-C16:0) [cytosol] + 0.045946 Phosphatidylethanolamine (dihexadecanoyl, n-C16:0) [periplasm] + 0.054154 Phosphatidylethanolamine (dihexadec-9enoyl, n-C16:1) [cytosol] + 0.02106 Phosphatidylethanolamine (dihexadec-9enoyl, n-C16:1) [periplasm] + 0.185265 L-Phenylalanine [cytosol] + 0.000223 Protoheme [cytosol] + 0.221055 L-Proline [cytosol] + 0.000223 Pyridoxal 5'-phosphate [cytosol] + 0.000223 Riboflavin [cytosol] + 0.215792 L-Serine [cytosol] + 0.000223 Siroheme [cytosol] + 0.004338 Sulfate [cytosol] + 0.000223 5,6,7,8-Tetrahydrofolate [cytosol] + 0.000223 Thiamine diphosphate [cytosol] + 0.253687 L-Threonine [cytosol] + 0.056843 L-Tryptophan [cytosol] + 0.137896 L-Tyrosine [cytosol] + 0.144104 UTP [cytosol] + 0.423162 L-Valine [cytosol] + 0.000341 Zinc [cytosol] => 53.95 ADP [cytosol] + 53.95 H+ [cytosol] + 53.9457 Phosphate [cytosol] + 0.773903 Diphosphate [cytosol]

9. Glutaredoxin reductase (GRXR), EC 1.8.4.2
   Glutaredoxin (oxidized) + 2 Reduced glutathione => Glutaredoxin (reduced) + Oxidized glutathione  (cytosol)

10. Hydroxymethylbilane synthase (HMBS_1)
   H2O + 4 Porphobilinogen => 4 H+ + Hydroxymethylbilane + 4 Ammonia  (cytosol)
   Genes: NDLJNA_02324

11. 2--hydroxyphenylacetate hydroxylase (HPHACA)
   2-Hydroxyphenylacetate + H+ + NADH + O2 => H2O + Homogentisate + NAD+  (cytosol)

12. 2C-methyl-D-erythritol 2,4 cyclodiphosphate dehydratase (FRDX) (MECDPDH3_syn)
   2-C-methyl-D-erythritol 2,4-cyclodiphosphate + Reduced ferredoxin + H+ <=> Oxidized ferredoxin + 1-hydroxy-2-methyl-2-(E)-butenyl 4-diphosphate + H2O  (cytosol)

13. Naphthoate synthase a (NPHSa)
   H+ + O-Succinylbenzoyl-CoA => 1,4-Dihydroxy-2-naphthoyl-CoA + H2O  (cytosol)
   Genes: NDLJNA_04470

14. Naphthoate synthase b (NPHSb)
   1,4-Dihydroxy-2-naphthoyl-CoA + H2O => CoA + 1,4-Dihydroxy-2-naphthoate + H+  (cytosol)

15. Pyrodoxine-5-phosphate synthase a (PDX5PSa)
   NAD+ + O-Phospho-4-hydroxy-L-threonine => 2-Amino-3-oxo-4-phosphonooxybutyrate + H+ + NADH  (cytosol)
   Genes: NDLJNA_02603

16. Pyrodoxine-5-phosphate synthase b (PDX5PSb)
   2-Amino-3-oxo-4-phosphonooxybutyrate + H+ => 3-Amino-2-oxopropyl phosphate + CO2  (cytosol)

17. Pyrodoxine-5-phosphate synthase c (PDX5PSc)
   3-Amino-2-oxopropyl phosphate + 1-deoxy-D-xylulose 5-phosphate <=> 2 H2O + H+ + Pyridoxine 5'-phosphate + Phosphate  (cytosol)
   Genes: NDLJNA_01576

18. Tryptophan synthase (TRPS3_1)
   C'-(3-Indolyl)-glycerol 3-phosphate => Glyceraldehyde 3-phosphate + Indole  (cytosol)
   Genes: NDLJNA_03471

19. Tryptophan synthase (TRPS2_1)
   Indole + L-Serine <=> H2O + L-Tryptophan  (cytosol)
   Genes: NDLJNA_03471